Path2Models BMID000000140444: Glucosinolate biosynthesis
Organism: Haloterrigena turkmenica (strain ATCC 51198 / DSM 5511 / NCIMB 13204 / VKM B-1734)
3 reactions and 3 genes.
The model assigns no subsystems; reactions are grouped by the KEGG pathway of their KEGG reaction, so a group may be only a fragment of its pathway. Arrows are two-way because the pipeline did not curate directions.

- 3-methyl-2-oxobutanoate + L-glutamate <=> L-valine zwitterion + 2-oxoglutarate in the intracellular. L-Valine:2-oxoglutarate aminotransferase (EC 2.6.1.42, 2.6.1.6), encoded by HTUR_RS06700 [Htur_1364] or HTUR_RS13270 [Htur_2686] or MetaCyc_GH7B_2738_MONOMER.
- 2-oxoglutarate + L-isoleucine zwitterion <=> (S)-3-methyl-2-oxovalerate + L-glutamate in the intracellular. L-Isoleucine:2-oxoglutarate aminotransferase (EC 2.6.1.42, 2.6.1.67), encoded by HTUR_RS06700 [Htur_1364] or HTUR_RS13270 [Htur_2686] or MetaCyc_GH7B_2738_MONOMER.
- 4-methyl-2-oxopentanoate + L-glutamate <=> L-leucine zwitterion + 2-oxoglutarate in the intracellular. L-Leucine:2-oxoglutarate aminotransferase (EC 2.6.1.42, 2.6.1.6, 2.6.1.67), encoded by HTUR_RS06700 [Htur_1364] or HTUR_RS13270 [Htur_2686] or MetaCyc_GH7B_2738_MONOMER.

Genes: HTUR_RS06700, HTUR_RS13270, MetaCyc_GH7B_2738_MONOMER